AGORA2 Ruminiclostridium thermocellum AD2: Lysine metabolism
Organism: Ruminiclostridium thermocellum AD2
7 reactions and 6 genes.

1. Acetyl-L,L-diaminopimelate aminotransferase (ACEDIPIT), EC 2.6.1.-
   2-Oxoglutarate + N6-Acetyl-LL-2,6-diaminoheptanedioate <-> N Acetyl L 2 amino 6 oxopimelate + L-glutamate  (cytosol)
   Genes: AD2_RS09425
   MetaNetX MNXR36038

2. L,L-diaminopimelate aminotransferase (26DAPLLAT), EC 2.6.1.83
   LL-2,6-Diaminoheptanedioate + 2-Oxoglutarate <-> L-glutamate + Water + proton + 2,3,4,5-Tetrahydrodipicolinate  (cytosol)
   Genes: AD2_RS03360
   MetaNetX MNXR33992

3. N-acetyl-L,L-diaminopimelate deacetylase (DAPDA), EC 3.5.1.47
   Water + N6-Acetyl-LL-2,6-diaminoheptanedioate <-> LL-2,6-Diaminoheptanedioate + Acetate  (cytosol)
   Genes: AD2_RS13910
   MetaNetX MNXR6536

4. diaminopimelate epimerase (DAPE), EC 5.1.1.7
   LL-2,6-Diaminoheptanedioate <-> meso-2,6-Diaminoheptanedioate  (cytosol)
   Genes: AD2_RS03355
   MetaNetX MNXR1432

5. diaminopimelate decarboxylase (DAPDC), EC 4.1.1.20
   meso-2,6-Diaminoheptanedioate + proton -> Carbon dioxide + L-lysine  (cytosol)
   Genes: AD2_RS07790
   MetaNetX MNXR1430

6. lysine decarboxylase (LYSDC), EC 4.1.1.18
   proton + L-lysine -> 1,5-Diaminopentane + Carbon dioxide  (cytosol)
   Genes: AD2_RS13110
   MetaNetX MNXR3346

7. L-2-Amino-6-oxopimelate conversion to 2,3,4,5-Tetrahydrodipicolinate (spontaneous) (L2A6ODs)
   L-2-Amino-6-oxopimelate -> Water + proton + 2,3,4,5-Tetrahydrodipicolinate  (cytosol)
   MetaNetX MNXR15641

Genes: AD2_RS03360, AD2_RS09425, AD2_RS13910, AD2_RS07790, AD2_RS03355, AD2_RS13110